Gut microbiome atlas model msp_0028: Glycerolipid metabolism
Organism: Parabacteroides goldsteinii (metagenomic species pangenome msp_0028)
12 reactions.
The model file names no subsystems; reactions are grouped by the subsystem or pathway that their identifiers have in BiGG, VMH, KEGG or MetaCyc, so a group may be only a fragment of its pathway.

1. Glycerol:NAD+ oxidoreductase, EC 1.1.1.6
   NADH + H+ + Glycerone → NAD + Glycerol  (cytosol)

2. ATP:glycerol 3-phosphotransferase, EC 2.7.1.30
   ATP + Glycerol → ADP + Glycerol-3-phosphate  (cytosol)

3. acyl-CoA:sn-glycerol-3-phosphate 1-O-acyltransferase, EC 2.3.1.15
   Glycerol-3-phosphate + Acyl-CoA → CoA + 1-Acyl-sn-glycerol 3-phosphate  (cytosol)

4. 1-acylglycerol-3-phosphate O-acyltransferase, EC 2.3.1.51
   1-Acyl-sn-glycerol 3-phosphate + Acyl-CoA → CoA + 1,2-diacyl-sn-glycerol 3-phosphate  (cytosol)

5. Glycerol:NAD+ oxidoreductase, EC 1.1.1.1, 1.1.1.2, 1.1.1.21, 1.1.1.72
   NADH + H+ + D-Glyceraldehyde → NAD + Glycerol  (cytosol)

6. Glycerol:NADP+ oxidoreductase, EC 1.1.1.1, 1.1.1.2, 1.1.1.21, 1.1.1.72
   NADPH + H+ + D-Glyceraldehyde → NADP + Glycerol  (cytosol)

7. D-Glyceraldehyde:NAD+ oxidoreductase, EC 1.2.1.3
   H2O + NAD + D-Glyceraldehyde → NADH + 2 H+ + Glycerate  (cytosol)

8. Phosphatidylglycerol:membrane-derived-oligosaccharide-D-glucose, EC 2.7.8.20
   Phosphatidylglycerol + Diglucosyl-diacylglycerol ⇌ 1,2-Diacyl-sn-glycerol + Glycerophosphoglycoglycerolipid  (cytosol)

9. ATP:1,2-diacylglycerol 3-phosphotransferase, EC 2.7.1.107
   ATP + 1,2-Diacyl-sn-glycerol → ADP + 1,2-diacyl-sn-glycerol 3-phosphate  (cytosol)

10. UDPglucose:1,2-diacylglycerol 3-D-glucosyltransferase, EC 2.4.1.157
   UDP-glucose + 1,2-Diacyl-sn-glycerol ⇌ UDP + Glcbeta1->3acyl2Gro  (cytosol)

11. UDP-sulfoquinovose:diacylglycerol alpha-D-sulfoquinovosyltransferase, EC 2.4.1.-
   UDP-6-sulfoquinovose + 1,2-Diacyl-sn-glycerol ⇌ UDP + SQDG  (cytosol)

12. Digalactosyl-diacylglycerol galactohydrolase, EC 3.2.1.22
   H2O + DGDG → Galactose + MGDG  (cytosol)